Escherichia coli 042 (maitevs/proyecto_redes): Vitamin B12 metabolism
Organism: Escherichia coli 042
4 reactions and 5 genes.
The model file names no subsystems; reactions are grouped by the subsystem or pathway that their identifiers have in BiGG, VMH, KEGG or MetaCyc, so a group may be only a fragment of its pathway.

1. Adenosylcobinamide amidohydrolase (ADCOBASr)
   Adenosyl-cobyric acid + 1-Aminopropan-2-ol ⇌ Adenosyl cobinamide + H2O  (cytosol)
   Genes: WP_024165600.1

2. Adenosyl cobinamide kinase (GTP) (ADOCBIK2)
   Adenosyl cobinamide + GTP → Adenosyl cobinamide phosphate + GDP + H+  (cytosol)
   Genes: EC042_RS11915 or (EC042_RS00370 or WP_000951776.1)

3. S adenosyl L methionine uroporphyrinogen III C methyltransferase (UPP3MT3)
   S-Adenosyl-L-methionine + Uroporphyrinogen III ⇌ S-Adenosyl-L-homocysteine + H+ + Precorrin 1  (cytosol)
   Genes: EC042_RS19345

4. S adenosyl L methionine precorrin 1 C methyltransferase (P1CM)
   S-Adenosyl-L-methionine + Precorrin 1 ⇌ S-Adenosyl-L-homocysteine + Dihydrosirohydrochlorin + H+  (cytosol)
   Genes: EC042_RS19345

Genes: EC042_RS11915, EC042_RS00370, WP_000951776.1, WP_024165600.1, EC042_RS19345